phospholipid biosynthesis CL(16:0/16:0/16:0/19:0cycv8c) (PW001259)

Organism: Escherichia coli K-12 MG1655
Source: ECMDB

Reactions of these enzymes among the pathway's metabolites:
1. Dihydroxyacetone phosphate + Hydrogen Ion + NADPH => NADP + Glycerol 3-phosphate; enzyme: Glycerol-3-phosphate dehydrogenase [NAD(P)+] (gpsA)
2. DG(19:1(9Z)/18:1(9Z)/0:0) + Hydrogen Ion + Cytidine triphosphate => Pyrophosphate + CDP-DG(19:1(9Z)/18:1(9Z)); enzyme: Phosphatidate cytidylyltransferase (cdsA)
3. CDP-DG(19:1(9Z)/18:1(9Z)) + Glycerol 3-phosphate => Hydrogen Ion + Cytidine monophosphate + PGP(18:1(9Z)/18:1(9Z)); enzyme: CDP-diacylglycerol--glycerol-3-phosphate 3-phosphatidyltransferase (pgsA)
4. CDP-DG(19:1(9Z)/18:1(9Z)) + Glycerol 3-phosphate => PGP(16:0/16:0) + Cytidine monophosphate + Hydrogen Ion; enzyme: CDP-diacylglycerol--glycerol-3-phosphate 3-phosphatidyltransferase (pgsA)
5. PGP(16:0/16:0) + Water => PG(16:0/16:0) + Phosphate; enzyme: Phosphatidylglycerophosphatase A (pgpA), Phosphatidylglycerophosphatase B (pgpB)

Proteins:
1-acyl-sn-glycerol-3-phosphate acyltransferase (plsC, b3018, P26647); Acyl carrier protein (acpP, b1094, P0A6A8); CDP-diacylglycerol--glycerol-3-phosphate 3-phosphatidyltransferase (pgsA, b1912, P0ABF8); CDP-diacylglycerol--serine O-phosphatidyltransferase (pssA, b2585, P23830); Cardiolipin synthase C (clsC, b1046, P75919); Glycerol-3-phosphate acyltransferase (plsB, b4041, P0A7A7); Glycerol-3-phosphate dehydrogenase [NAD(P)+] (gpsA, b3608, P0A6S7); Phosphatidate cytidylyltransferase (cdsA, b0175, P0ABG1); Phosphatidylglycerophosphatase A (pgpA, b0418, P18200); Phosphatidylglycerophosphatase B (pgpB, b1278, P0A924); Phosphatidylserine decarboxylase proenzyme (psd, b4160, P0A8K1)

Metabolites:
CDP-DG(16:0/19:0cycv8c); CDP-DG(19:1(9Z)/18:1(9Z)); CL(16:0/16:0/16:0/19:0cycv8c); Carbon dioxide; Coenzyme A; Cytidine monophosphate; Cytidine triphosphate; DG(16:0/19:0cycv8c/0:0); DG(19:1(9Z)/18:1(9Z)/0:0); Dihydroxyacetone phosphate; Ethanolamine; Glycerol 3-phosphate; Hydrogen ion; L-Serine; LPA(18:1(9Z)/0:0); NADP; NADPH; Octadecenoyl-CoA (N-C18:1CoA); PE(16:0/19:0cycw8c); PG(16:0/16:0); PGP(16:0/16:0); PGP(18:1(9Z)/18:1(9Z)); PS(16:0/19:iso); PS(19:iso/18:1(9Z)); Phosphate; Pyrophosphate; Stearoyl-CoA; Water